tRNA charging in Stanieria cyanosphaera
Subsystem of Stanieria-Cyanosphaera (paromita98/RECONSTRUCTION-OF-GENOME-SCALE-METABOLIC-MODEL), a genome-scale metabolic model of Stanieria cyanosphaera. It holds 20 reactions and 21 genes.

1. L-Tyrosine:tRNA(Tyr) ligase (AMP-forming), EC 6.1.1.1
   ATP + L-Tyrosine + tRNA(Tyr) ⇌ PPi + H+ + AMP + L-Tyrosyl-tRNA(Tyr)  (cytosol)
   Genes: NC_019748_1_3886714_3887913

2. L-Alanine:tRNA(Ala) ligase (AMP-forming), EC 6.1.1.7
   ATP + L-Alanine + tRNA(Ala) ⇌ PPi + H+ + AMP + L-Alanyl-tRNA  (cytosol)
   Genes: NC_019748_1_420053_422692

3. L-Arginine:tRNA(Arg) ligase (AMP-forming), EC 6.1.1.19
   ATP + L-Arginine + tRNA(Arg) ⇌ PPi + H+ + AMP + L-Arginyl-tRNA  (cytosol)
   Genes: NC_019748_1_4306486_4304765

4. L-Asparagine:tRNA(Asn) ligase (AMP-forming), EC 6.1.1.22
   ATP + L-Asparagine + tRNA(Asn) ⇌ PPi + H+ + AMP + Asn-tRNA(Asn)  (cytosol)
   Genes: NC_019748_1_501038_499695

5. L-Cysteine:tRNA(Cys) ligase (AMP-forming), EC 6.1.1.16
   ATP + L-Cysteine + tRNA(Cys) ⇌ PPi + H+ + AMP + L-Cysteinyl-tRNA(Cys)  (cytosol)
   Genes: NC_019748_1_4063634_4062186

6. L-Glutamine:tRNA(Gln) ligase (AMP-forming), EC 6.1.1.18
   ATP + L-Glutamine + tRNA(Gln) ⇌ PPi + H+ + AMP + Gln-tRNA(Gln)  (cytosol)

7. Glycine:tRNA(Gly) ligase (AMP-forming), EC 6.1.1.14
   ATP + Glycine + tRNA(Gly) → PPi + H+ + AMP + Glycyl-tRNA(Gly)  (cytosol)
   Genes: NC_019748_1_2951232_2949100 and NC_019748_1_453350_454213

8. L-Histidine:tRNA(His) ligase (AMP-forming), EC 6.1.1.21
   ATP + L-Histidine + tRNA(His) ⇌ PPi + H+ + AMP + L-Histidyl-tRNA(His)  (cytosol)
   Genes: NC_019748_1_107438_106194

9. L-Isoleucine:tRNA(Ile) ligase (AMP-forming), EC 6.1.1.5
   ATP + L-Isoleucine + tRNA(Ile) → PPi + H+ + AMP + L-Isoleucyl-tRNA(Ile)  (cytosol)
   Genes: NC_019748_1_1523306_1526020 or NC_019748_1_77797_80652

10. L-Leucine:tRNA(Leu) ligase (AMP-forming), EC 6.1.1.4
   ATP + L-Leucine + tRNA(Leu) ⇌ PPi + H+ + AMP + L-Leucyl-tRNA  (cytosol)
   Genes: NC_019748_1_2041635_2044172

11. L-Methionine:tRNAMet ligase (AMP-forming), EC 6.1.1.10
   ATP + L-Methionine + tRNA(Met) ⇌ PPi + H+ + AMP + L-Methionyl-tRNA  (cytosol)
   Genes: NC_019748_1_61544_63100

12. L-Phenylalanine:tRNA(Ala) ligase (AMP-forming), EC 6.1.1.20
   ATP + L-Phenylalanine + tRNA(Phe) ⇌ PPi + H+ + AMP + L-Phenylalanyl-tRNA(Phe)  (cytosol)
   Genes: NC_019748_1_1591087_1590107 and NC_019748_1_4536052_4533620

13. L-Proline:tRNA(Pro) ligase (AMP-forming), EC 6.1.1.15
   ATP + L-Proline + tRNA(Pro) ⇌ PPi + 2 H+ + AMP + L-Prolyl-tRNA(Pro)  (cytosol)
   Genes: NC_019748_1_4006485_4004728

14. L-Serine:tRNA(Ser) ligase (AMP-forming), EC 6.1.1.11
   ATP + L-Serine + tRNA(Ser) ⇌ PPi + 2 H+ + AMP + L-Seryl-tRNA(Ser)  (cytosol)
   Genes: NC_019748_1_2222946_2221666

15. L-Threonine:tRNA(Thr) ligase (AMP-forming), EC 6.1.1.3
   ATP + L-Threonine + tRNA(Thr) ⇌ PPi + 2 H+ + AMP + L-Threonyl-tRNA(Thr)  (cytosol)
   Genes: NC_019748_1_66074_67861

16. L-Tryptophan -tRNA(Trp) ligase (AMP-forming), EC 6.1.1.2
   ATP + L-Tryptophan + tRNA(Trp) → PPi + H+ + AMP + L-Tryptophanyl-tRNA(Trp)  (cytosol)
   Genes: NC_019748_1_2637117_2638100

17. L-Valine:tRNAVal ligase (AMP-forming), EC 6.1.1.9
   ATP + L-Valine + tRNA(Val) ⇌ PPi + H+ + AMP + L-Valyl-tRNA(Val)  (cytosol)
   Genes: NC_019748_1_1523306_1526020 or NC_019748_1_77797_80652

18. L-Aspartate:tRNA(Asp) ligase (AMP-forming), EC 6.1.1.23
   ATP + L-Aspartate + tRNA(Asp) ⇌ PPi + H+ + AMP + L-Aspartyl-tRNA(Asp)  (cytosol)
   Genes: NC_019748_1_1476722_1474947

19. L-Glutamate:tRNA(Glu) ligase (AMP-forming), EC 6.1.1.17
   ATP + L-Glutamate + tRNA-Glu → PPi + H+ + AMP + L-Glutamyl-tRNA-Glu  (cytosol)
   Genes: NC_019748_1_935590_934232

20. Lysyl-tRNA synthetase, EC 6.1.1.6
   ATP + L-Lysine + tRNA(Lys) ⇌ PPi + H+ + AMP + L-Lysine-tRNA (Lys)  (cytosol)
   Genes: NC_019748_1_2603873_2605360